Tryptophan metabolism in Limosilactobacillus fermentum IFO 3956
Subsystem of Lactobacillus fermentum IFO 3956 (Tjmoutinho/Lactobacillus), a genome-scale metabolic model of Limosilactobacillus fermentum IFO 3956. It holds 3 reactions and 2 genes.
The model file names no subsystems; reactions are grouped by the subsystem or pathway that their identifiers have in BiGG, VMH, KEGG or MetaCyc, so a group may be only a fragment of its pathway.

1. rxn03366 (rxn03366_c), EC 1.2.1.-
   H2O + NADP + 5-(2'-Formylethyl)-4,6-dihydroxypicolinate ⇌ NADPH + 2 H+ + 5-(2'-Carboxyethyl)-4,6-dihydroxypicolinate  (cytosol)
   Genes: 334390_._5_._peg_._946

2. rxn03365 (rxn03365_c), EC 1.2.1.-
   H2O + NAD + 5-(2'-Formylethyl)-4,6-dihydroxypicolinate ⇌ NADH + 2 H+ + 5-(2'-Carboxyethyl)-4,6-dihydroxypicolinate  (cytosol)
   Genes: 334390_._5_._peg_._946

3. Indole-3-acetamide amidohydrolase (rxn02222_c), EC 3.5.1.4
   H2O + Indole-3-acetamide → NH3 + Indoleacetate  (cytosol)
   Genes: 334390_._5_._peg_._372